One subsystem of AGORA2 Bacillus cereus VD021, a genome-scale metabolic model of Bacillus cereus VD021, version 2.01: 199 reactions and 135 genes.

reaction | equation | compartment | EC | gene rule | PMID
Demand for ATP, Cytosolic | ATP + H2O => ADP + H+ + phosphate | cytosol | - | - | -
DNA replication | => DNA replication | cytosol | - | (IIC_RS21320 or WP_002141572.1 or WP_000981963.1 or IIC_RS17695) and (IIC_RS21425 or WP_002034984.1) and IIC_RS28830 and unknown gene and IIC_RS04545 and IIC_RS26290 and IIC_RS03055 and (IIC_RS01990 or WP_012261645.1) and IIC_RS26165 and IIC_RS21490 and (IIC_RS00830 or IIC_RS23640 or WP_002015179.1) and (IIC_RS16920 or IIC_RS03935 or IIC_RS10010) and IIC_RS00690 and unknown gene and (IIC_RS21400 or WP_002016481.1) and (IIC_RS21420 or WP_002034986.1) and IIC_RS02950 and IIC_RS21535 and (WP_002088184.1 or IIC_RS03130) and IIC_RS04540 and (WP_002143025.1 or IIC_RS01985) and (IIC_RS23855 or IIC_RS15505 or IIC_RS21405) and IIC_RS28835 | -
Protein biosynthesis | => Protein biosynthesis | cytosol | - | IIC_RS00315 and IIC_RS08605 and (IIC_RS21455 or IIC_RS07215) and IIC_RS08745 and IIC_RS20600 and IIC_RS08540 and IIC_RS02670 and IIC_RS08550 and IIC_RS26315 and IIC_RS08610 and IIC_RS21775 and IIC_RS00390 and IIC_RS08770 and IIC_RS00110 and IIC_RS28900 and IIC_RS08690 and IIC_RS08640 and IIC_RS26795 and IIC_RS08660 and IIC_RS08615 and unknown gene and IIC_RS08655 and unknown gene and IIC_RS08600 and IIC_RS08500 and IIC_RS28895 and IIC_RS08775 and IIC_RS08580 and IIC_RS26310 and IIC_RS26380 and IIC_RS03075 and IIC_RS08620 and IIC_RS08725 and (IIC_RS21570 or IIC_RS23345) and IIC_RS03160 and IIC_RS08670 and IIC_RS08490 and IIC_RS21325 and IIC_RS08625 and IIC_RS25490 and IIC_RS00120 and IIC_RS08645 and IIC_RS03005 and IIC_RS08735 and IIC_RS21395 and IIC_RS26375 and IIC_RS21300 and (IIC_RS00320 or IIC_RS17605) and (IIC_RS16870 or IIC_RS26300) and IIC_RS08630 and IIC_RS03255 and unknown gene and (WP_002014498.1 or IIC_RS04840 or IIC_RS02960) and IIC_RS08665 and (IIC_RS25900 or IIC_RS19450) and IIC_RS08585 and IIC_RS21315 and IIC_RS08695 and IIC_RS08635 and IIC_RS26385 and IIC_RS08700 and (WP_002107305.1 or IIC_RS21705) and IIC_RS00695 and IIC_RS08545 and (IIC_RS02810 or IIC_RS17635) and IIC_RS08675 and IIC_RS28905 and IIC_RS00760 and (IIC_RS20750 or IIC_RS17660) and IIC_RS08680 and IIC_RS25915 and IIC_RS08650 and (IIC_RS11640 or IIC_RS05585) and IIC_RS08685 and IIC_RS00965 and IIC_RS03095 and IIC_RS08730 | -
RNA transcription | => RNA transcription | cytosol | - | unknown gene and IIC_RS09870 and (WP_000764062.1 or IIC_RS00835) and IIC_RS08740 and (WP_002089963.1 or IIC_RS21390) and IIC_RS21265 and IIC_RS03215 and (WP_002009804.1 or IIC_RS03050) and unknown gene and IIC_RS08570 and IIC_RS08565 and IIC_RS03090 and IIC_RS21260 | -
Boundary reactions, cytosol, leaves the system: 2-(Hydroxymethyl)phenol; 4-Hydroxy-benzyl alcohol; 5-deoxyribose; 5-Methylthio-D-ribose; S-Adenosyl-4-methylthio-2-oxobutanoate; Hydroquinone; Sodium; Biotin; 5-Deoxyadenosine; teichuronic acid (GlcA + GalNac, 45 repeating unit); [ThiS protein].
Boundary reactions, cytosol, both ways: 4,5-dihydroxy-2,3-pentanedione; Produced biomass; Peptidoglycan polymer (n-1 subunits); Sulfur; Thiocarboxy-[ThiS protein].
Boundary reactions, extracellular space, both ways: 2-Hydroxyphenylacetate; 2-Oxobutanoate; (3,4-dihydroxyphenyl)acetate; 3-Hydroxyphenylacetate; 4-Aminobutanoate; 5-Aminosalicylic Acid (Mesalamine); 5-Fluorouracil; 7-Aminoclonazepam; chenodeoxycholate; Tyr-194 of apo-glycogenin protein (primer for glycogen synthesis); Acetate; N-Acetyl-5-Aminosalicylic Acid; Acetoacetate; Acetaldehyde; N-acetyl-D-glucosamine; N-Acetylisoniazid; (R)-Acetoin; Adenosine; Adenosylcobalamin; D-alanine; L-alanine; L-alanyl-L-aspartate; L-alanyl-L-glutamine; L-alanyl-L-glutamate; L-alanylglycine; L-alanyl-L-histidine; L-alanyl-L-leucine; L-alanyl-L-threonine; 7-Amino Nitrozepam; Arbutin; L-arginine; Arsenobetaine; L-asparagine; arsenite; arsenate; L-aspartate; (R)-3-hydroxybutyrate; R R 2 3 Butanediol; Biotin; Butyrate; benzoate; Benzamide; calcium(2+); Cadmium; cellobiose; L-cysteinylglycine; Chloramphenicol; Choline; Cholate; Citrate; Chloride; Carbon dioxide; Co2+; crotonobetaine; Cu2+; L-cysteine; Clonazepam; deoxycholic acid; Dextrin; Gemcitabine; 2,2-Difluorodeoxyuridine; glycochenodeoxycholate; 2-deoxy-D-ribose; Ethanol; 5-Fluorocytosine; Fe2+; Fe3+; Ferrichrome; Folate; Formate; D-Fructose; galactitol; D-Glucosamine; gamma-butyrobetaine; glycolaldehyde; glycocholate; D-glucose; D-gluconate; L-glutamine; L-glutamate; Glycine; Glycyl-L-asparagine; Glycyl-L-aspartate; glycine betaine; Glycerol; Glycerol 3-phosphate; Gly-Cys; Glycyl-L-glutamine; Glycyl-L-glutamate; glycogen, structure 2 (glycogenin-1,6-{7[1,4-Glc], 4[1,4-Glc]}); glycogen, structure 4 (glycogenin-1,6-{2[1,4-Glc], [1,4-Glc]}); glycogen, structure 5 (glycogenin-2[1,4-Glc]); Glycylleucine; Glycyl-L-methionine; Glycylphenylalanine; Glycylproline; Glycyl-L-tyrosine; proton; Water; Hydrogen sulfide; Hg2+; L-histidine; Hypoxanthine; L-isoleucine; Isoniazid; potassium; Kestose (2 fru, 1 glc inulin-type fructo-oligosaccharide); Kestopentaose (4 fru, 1 glc inulin-type fructo-oligosaccharide); Kestotetraose (3 fru, 1 glc inulin-type fructo-oligosaccharide); D-lactate; L-lactate; L-leucine; L-lysine; Maltose; Maltohexaose; maltotriose; D-Mannose; methanol; D-Methionine; L-methionine; L-methionyl-L-alanine; L-methionine-R-sulfoxide; L-Methionine Sulfoxide; magnesium; Mn2+; D-Mannitol; Molybdate; Menaquinone 7; Menaquinone 8; Sodium; Nicotinate; Nitrosochloramphenicol; Ammonium; NMN; Nitrite; Nitrate; Nitrazepam, Benzalin, Neozepam; O2; Ornithine; Orotate; oxalate(2-); Lead; L-phenylalanine; Protoheme; hydrogenphosphate; Pimelate; (R)-Pantothenate; Diphosphate; L-proline; Putrescine.
Boundary reactions, extracellular space, both ways: Pyruvate; R406; R788 (Fostamatinib); D-ribose; Riboflavin; Salicin; D-glucitol; D-serine; L-serine; sulfate; Spermidine; starch, structure 1 (1,6-{7[1,4-Glc], 4[1,4-Glc]}); starch, structure 2 (1,6-{2[1,4-Glc], [1,4-Glc]}); Succinate; Sucrose; Taurine; taurocholate; taurochenodeoxycholate; Taurodeoxycholic acid; Thiamin; L-threonine; Trehalose; L-tryptophan; thiosulfate(2-); L-tyrosine; uracil; L-valine; Xanthine; Zinc.

Genes: IIC_RS21320, WP_002141572.1, WP_000981963.1, IIC_RS17695, IIC_RS21425, WP_002034984.1, IIC_RS28830, IIC_RS04545, IIC_RS26290, IIC_RS03055, IIC_RS01990, WP_012261645.1, IIC_RS26165, IIC_RS21490, IIC_RS00830, IIC_RS23640, WP_002015179.1, IIC_RS16920, IIC_RS03935, IIC_RS10010, IIC_RS00690, IIC_RS21400, WP_002016481.1, IIC_RS21420, WP_002034986.1, IIC_RS02950, IIC_RS21535, WP_002088184.1, IIC_RS03130, IIC_RS04540, WP_002143025.1, IIC_RS01985, IIC_RS23855, IIC_RS15505, IIC_RS21405, IIC_RS28835, IIC_RS00315, IIC_RS08605, IIC_RS21455, IIC_RS07215, IIC_RS08745, IIC_RS20600, IIC_RS08540, IIC_RS02670, IIC_RS08550, IIC_RS26315, IIC_RS08610, IIC_RS21775, IIC_RS00390, IIC_RS08770, IIC_RS00110, IIC_RS28900, IIC_RS08690, IIC_RS08640, IIC_RS26795, IIC_RS08660, IIC_RS08615, IIC_RS08655, IIC_RS08600, IIC_RS08500, IIC_RS28895, IIC_RS08775, IIC_RS08580, IIC_RS26310, IIC_RS26380, IIC_RS03075, IIC_RS08620, IIC_RS08725, IIC_RS21570, IIC_RS23345, IIC_RS03160, IIC_RS08670, IIC_RS08490, IIC_RS21325, IIC_RS08625, IIC_RS25490, IIC_RS00120, IIC_RS08645, IIC_RS03005, IIC_RS08735, IIC_RS21395, IIC_RS26375, IIC_RS21300, IIC_RS00320, IIC_RS17605, IIC_RS16870, IIC_RS26300, IIC_RS08630, IIC_RS03255, WP_002014498.1, IIC_RS04840, IIC_RS02960, IIC_RS08665, IIC_RS25900, IIC_RS19450, IIC_RS08585, IIC_RS21315, IIC_RS08695, IIC_RS08635, IIC_RS26385, IIC_RS08700, WP_002107305.1, IIC_RS21705, IIC_RS00695, IIC_RS08545, IIC_RS02810, IIC_RS17635, IIC_RS08675, IIC_RS28905, IIC_RS00760, IIC_RS20750, IIC_RS17660, IIC_RS08680, IIC_RS25915, IIC_RS08650, IIC_RS11640, IIC_RS05585, IIC_RS08685, IIC_RS00965, IIC_RS03095, IIC_RS08730, IIC_RS09870, WP_000764062.1, IIC_RS00835, IIC_RS08740, WP_002089963.1, IIC_RS21390, IIC_RS21265, IIC_RS03215, WP_002009804.1, IIC_RS03050, IIC_RS08570, IIC_RS08565, IIC_RS03090, IIC_RS21260

Subsystem: Exchange/demand reaction